Valine, leucine and isoleucine biosynthesis in an organism or community that the file does not name
Subsystem of MEint4252 (joshamilton/Hamilton_acI_2017), a genome-scale metabolic model of an organism or community that the file does not name. It holds 8 reactions and 6 genes.
The model file names no subsystems; reactions are grouped by the subsystem or pathway that their identifiers have in BiGG, VMH, KEGG or MetaCyc, so a group may be only a fragment of its pathway.

- 3-Methyl-2-oxobutanoate → 2-Isopropylmalate in the cytosol. 3-Carboxy-3-hydroxy-4-methylpentanoate 3-methyl-2-oxobutanoate-lyase (EC 2.3.3.13, 4.1.3.12), encoded by MEint4252_CDS_1586.
- 2-Isopropylmalate ⇌ 2-Isopropylmaleate in the cytosol. 2-Isopropylmalate hydro-lyase (EC 4.2.1.33), encoded by MEint4252_CDS_1763 or MEint4252_CDS_1764.
- 3-Isopropylmalate ⇌ 2-Isopropylmaleate in the cytosol. 3-Isopropylmalate hydro-lyase (EC 4.2.1.33), encoded by MEint4252_CDS_1764 and MEint4252_CDS_1763.
- 2,3-Dihydroxy-3-methylvalerate → 3MOP in the cytosol. 2 3 Dihydroxy 3 methylpentanoate hydro lyase (EC 4.2.1.9), encoded by MEint4252_CDS_1569.
- 3-Isopropylmalate ⇌ 2-isopropyl-3-oxosuccinate in the cytosol. 3-Isopropylmalate:NAD+ oxidoreductase (EC 1.1.1.85), encoded by MEint4252_CDS_2102.
- 2,3-Dihydroxy-3-methylvalerate ⇌ (R)-3-Hydroxy-3-methyl-2-oxopentanoate in the cytosol. 2 3 Dihydroxy 3 methylpentanoate NADP oxidoreductase (EC 1.1.1.86), encoded by MEint4252_CDS_2100.
- 2-Aceto-2-hydroxybutanoate ⇌ (R)-3-Hydroxy-3-methyl-2-oxopentanoate in the cytosol. (S)-2-Aceto-2-hydroxybutanoate:NADP+ oxidoreductase (isomerizing) (EC 1.1.1.86, 5.4.99.3), encoded by MEint4252_CDS_2100.
- 2,3-Dihydroxy-isovalerate ⇌ 2-Oxo-3-hydroxyisovalerate in the cytosol. 2 3 Dihydroxy 3 methylbutanoate NADP oxidoreductase (EC 1.1.1.86), encoded by MEint4252_CDS_2100.